Metabolic pathways - Klebsiella pneumoniae subsp. pneumoniae KPNIH10 (part 8 of 11)
KEGG pathway kpc01100
Organism: Klebsiella pneumoniae subsp. pneumoniae KPNIH10 (Prokaryotes > Bacteria > Enterobacteria > Klebsiella)
Projected from a reference pathway through KEGG orthologs, so not all of it need apply to this organism.

Further reactions
* Mercaptopyruvate <=> L-Cysteine. L-Cysteine + 2-Oxoglutarate <=> Mercaptopyruvate + Glutamate (R00896, EC 2.6.1.1). Catalysed by aspartate aminotransferase: KPNIH10_09210.
* Methylglyoxal <=> Hydroxyacetone. Methylglyoxal + NADPH + H+ <=> Hydroxyacetone + NADP+ (R02528, EC 1.1.1.-). Catalysed by NADP-dependent alcohol dehydrogenase: KPNIH10_22705.
* Methylglyoxal <=> Hydroxyacetone. Methylglyoxal + NADH + H+ <=> Hydroxyacetone + NAD+ (R10718, EC 1.1.1.-). Catalysed by methylglyoxal reductase: KPNIH10_10385.
* Phosphoenolpyruvate <=> Pyruvate. Nucleoside triphosphate + Pyruvate <=> NDP + Phosphoenolpyruvate (R02320, EC 2.7.1.40). Catalysed by pyruvate kinase: KPNIH10_15380, KPNIH10_16615.
* Oxaloacetate <=> L-Aspartate. L-Aspartate + H2O + Oxygen <=> Oxaloacetate + Ammonia + Hydrogen peroxide (R00357, EC 1.4.3.16). Catalysed by L-aspartate oxidase: KPNIH10_19660.
* Oxaloacetate <=> Pyruvate. Oxaloacetate + 2 Sodium cation <=> Pyruvate + CO2 + 2 Sodium cation (R12212, EC 7.2.4.2). Catalysed by oxaloacetate decarboxylase (Na+ extruding) subunit alpha: KPNIH10_03770; oxaloacetate decarboxylase (Na+ extruding) subunit gamma: KPNIH10_03775; carboxybiotin decarboxylase: KPNIH10_03765.
* L-Threonine <=> L-Threonine O-3-phosphate. L-Threonine + ATP <=> L-Threonine O-3-phosphate + ADP (R06531, EC 2.7.1.177). Catalysed by L-threonine kinase: KPNIH10_21355.
* L-Threonine O-3-phosphate <=> D-1-Aminopropan-2-ol O-phosphate. L-Threonine O-3-phosphate <=> D-1-Aminopropan-2-ol O-phosphate + CO2 (R06530, EC 4.1.1.81). Catalysed by threonine-phosphate decarboxylase: KPNIH10_21360.
* 2-Oxoglutarate <=> Succinyl-CoA. 2-Oxoglutarate + CoA + NAD+ <=> Succinyl-CoA + CO2 + NADH + H+ (R08549, EC 1.2.1.105). Catalysed by 2-oxoglutarate dehydrogenase E1 component: KPNIH10_07850; dihydrolipoyl dehydrogenase: KPNIH10_04225, KPNIH10_05000; 2-oxoglutarate dehydrogenase E2 component (dihydrolipoamide succinyltransferase): KPNIH10_07855.
* D-Glutamate <=> D-Glutamine. D-Glutamine + H2O <=> D-Glutamate + Ammonia (R01579, EC 3.5.1.2). Catalysed by glutaminase: KPNIH10_12780.
* L-Glutamine <=> D-Glutamine (R00579, EC 5.1.1.10). Catalysed by amino-acid racemase: KPNIH10_21515.
* Succinate semialdehyde <=> 2,4-Dihydroxyhept-2-enedioate. Succinate semialdehyde + Pyruvate <=> 2,4-Dihydroxyhept-2-enedioate (R01647, EC 4.1.2.52). Catalysed by 4-hydroxy-2-oxoheptanedioate aldolase: KPNIH10_03220.
* 2-Hydroxy-2,4-pentadienoate <=> 2-Hydroxy-6-oxonona-2,4-diene-1,9-dioate. 2-Hydroxy-2,4-pentadienoate + Succinate <=> 2-Hydroxy-6-oxonona-2,4-diene-1,9-dioate + H2O (R02603, EC 3.7.1.14). Catalysed by 2-hydroxy-6-oxonona-2,4-dienedioate hydrolase: KPNIH10_15315.
* 2-Methylprop-2-enoyl-CoA <=> (S)-3-Hydroxyisobutyryl-CoA. 2-Methylprop-2-enoyl-CoA + H2O <=> (S)-3-Hydroxyisobutyryl-CoA (R04224, EC 4.2.1.17). Catalysed by enoyl-CoA hydratase: KPNIH10_11885; 3-hydroxyacyl-CoA dehydrogenase / enoyl-CoA hydratase / 3-hydroxybutyryl-CoA epimerase: fadJ; 3-hydroxyacyl-CoA dehydrogenase / enoyl-CoA hydratase / 3-hydroxybutyryl-CoA epimerase / enoyl-CoA isomerase: fadB.
* (S)-3-Hydroxyisobutyrate <=> (S)-Methylmalonate semialdehyde. (S)-3-Hydroxyisobutyrate + NAD+ <=> (S)-Methylmalonate semialdehyde + NADH + H+ (R05066, EC 1.1.1.31). Catalysed by 3-hydroxyisobutyrate dehydrogenase: KPNIH10_13070.
* (S)-Methylmalonate semialdehyde <=> Propanoyl-CoA. (S)-Methylmalonate semialdehyde + CoA + NAD+ <=> Propanoyl-CoA + CO2 + NADH + H+ (R00935, EC 1.2.1.27). Catalysed by malonate-semialdehyde dehydrogenase (acetylating) / methylmalonate-semialdehyde dehydrogenase: KPNIH10_02670.
* (S)-Methylmalonate semialdehyde <=> L-3-Aminoisobutanoate. L-3-Aminoisobutanoate + 2-Oxoglutarate <=> (S)-Methylmalonate semialdehyde + L-Glutamate (R04188, EC 2.6.1.22). Catalysed by 4-aminobutyrate aminotransferase / (S)-3-amino-2-methylpropionate transaminase / 5-aminovalerate transaminase: KPNIH10_04930.
* (9Z,12Z,15Z)-Octadecatrienoic acid <=> Phosphatidylcholine. Phosphatidylcholine + H2O <=> 1-Acyl-sn-glycero-3-phosphocholine + (9Z,12Z,15Z)-Octadecatrienoic acid (R07859, EC 3.1.1.4). Catalysed by phospholipase A1/A2: KPNIH10_00865.
* (9Z,12Z,15Z)-Octadecatrienoic acid <=> Phosphatidylcholine. Phosphatidylcholine + H2O <=> 2-Acyl-sn-glycero-3-phosphocholine + (9Z,12Z,15Z)-Octadecatrienoic acid (R07860, EC 3.1.1.32). Catalysed by phospholipase A1/A2: KPNIH10_00865.
* D-Phenylalanine <=> Phenylpyruvate. D-Phenylalanine + H2O + Quinone <=> Phenylpyruvate + Ammonia + Hydroquinone (R01374, EC 1.4.5.1). Catalysed by D-amino-acid dehydrogenase: KPNIH10_15595, KPNIH10_16305.
* Phenylacetic acid <=> Phenylacetaldehyde. Phenylacetaldehyde + NAD+ + H2O <=> Phenylacetic acid + NADH + H+ (R02536, EC 1.2.1.39). Catalysed by phenylacetaldehyde dehydrogenase: KPNIH10_06785, KPNIH10_11835.
* L-Phenylalanine <=> N-Acetyl-L-phenylalanine. Acetyl-CoA + L-Phenylalanine <=> CoA + N-Acetyl-L-phenylalanine (R00693, EC 2.3.1.53). Catalysed by L-phenylalanine/L-methionine N-acetyltransferase: KPNIH10_24690.
* L-Phenylalanine <=> 2-Phenylacetamide. L-Phenylalanine + Oxygen <=> 2-Phenylacetamide + CO2 (R00698, EC 1.11.1.21). Catalysed by catalase-peroxidase: KPNIH10_13795.
* 4-Hydroxyphenylacetaldehyde <=> 4-Hydroxyphenylacetate. 4-Hydroxyphenylacetaldehyde + NAD+ + H2O <=> 4-Hydroxyphenylacetate + NADH + H+ (R02695, EC 1.2.1.39). Catalysed by phenylacetaldehyde dehydrogenase: KPNIH10_06785, KPNIH10_11835.
* 4-Hydroxyphenylacetate <=> 3,4-Dihydroxyphenylacetate. 4-Hydroxyphenylacetate + Oxygen + NADH + H+ <=> 3,4-Dihydroxyphenylacetate + NAD+ + H2O (R02698, EC 1.14.14.9). Catalysed by 4-hydroxyphenylacetate 3-monooxygenase: KPNIH10_03205; flavin reductase (NADH): hpaC.
* Mandelonitrile <=> Prunasin. Prunasin + H2O <=> Mandelonitrile + D-Glucose (R02558, EC 3.2.1.21). Catalysed by beta-glucosidase: KPNIH10_17730.
* Prunasin <=> Amygdalin. Prunasin + D-Glucose <=> Amygdalin + H2O (R02985, EC 3.2.1.21). Catalysed by beta-glucosidase: KPNIH10_17730.
* Quercetin <=> Isoquercitrin. Isoquercitrin + H2O <=> Quercetin + beta-D-Glucose (R13065, EC 3.2.1.21). Catalysed by beta-glucosidase: KPNIH10_17730.
* 4-Coumaryl alcohol <=> p-Hydroxyphenyl lignin (R04007, EC 1.11.1.21). Catalysed by catalase-peroxidase: KPNIH10_13795.
* Coniferyl alcohol <=> Guaiacyl lignin (R02596, EC 1.11.1.21). Catalysed by catalase-peroxidase: KPNIH10_13795.
* Sinapyl alcohol <=> Syringyl lignin (R03919, EC 1.11.1.21). Catalysed by catalase-peroxidase: KPNIH10_13795.
* Itaconate <=> Itaconyl-CoA. ATP + Itaconate + CoA <=> ADP + Orthophosphate + Itaconyl-CoA (R02404, EC 6.2.1.5). Catalysed by succinyl-CoA synthetase alpha subunit: KPNIH10_07865; succinyl-CoA synthetase beta subunit: sucC.
* Glycerone phosphate <=> Methylglyoxal. Glycerone phosphate <=> Methylglyoxal + Orthophosphate (R01016, EC 4.2.3.3). Catalysed by methylglyoxal synthase: mgsA (KPNIH10_09375).
* 2-Deoxy-5-keto-D-gluconic acid 6-phosphate <=> 2-Deoxy-5-keto-D-gluconic acid. 2-Deoxy-5-keto-D-gluconic acid + ATP <=> 2-Deoxy-5-keto-D-gluconic acid 6-phosphate + ADP (R05661, EC 2.7.1.92). Catalysed by 5-dehydro-2-deoxygluconokinase: KPNIH10_02705.
* D-Ribulose 5-phosphate <=> D-Ribulose. ATP + D-Ribulose <=> ADP + D-Ribulose 5-phosphate (R01526, EC 2.7.1.16, 2.7.1.47). Catalysed by L-ribulokinase: KPNIH10_03935; D-ribulokinase: KPNIH10_17620.
* D-Ribulose <=> Ribitol. Ribitol + NAD+ <=> D-Ribulose + NADH + H+ (R01895, EC 1.1.1.56). Catalysed by ribitol 2-dehydrogenase: KPNIH10_17615.
* GTP <=> GMP. GTP + H2O <=> GMP + Diphosphate (R00426, EC 3.6.1.9). Catalysed by nucleoside triphosphate diphosphatase: mazG.
* GTP <=> Guanosine 3'-diphosphate 5'-triphosphate. ATP + GTP <=> AMP + Guanosine 3'-diphosphate 5'-triphosphate (R00429, EC 2.7.6.5). Catalysed by GTP pyrophosphokinase: relA (KPNIH10_20925); GTP diphosphokinase / guanosine-3',5'-bis(diphosphate) 3'-diphosphatase: KPNIH10_25675.
* Guanosine 3'-diphosphate 5'-triphosphate <=> Guanosine 3',5'-bis(diphosphate). Guanosine 3'-diphosphate 5'-triphosphate + H2O <=> Guanosine 3',5'-bis(diphosphate) + Orthophosphate (R03409, EC 3.6.1.11, 3.6.1.40). Catalysed by exopolyphosphatase / guanosine-5'-triphosphate,3'-diphosphate pyrophosphatase: KPNIH10_00680, KPNIH10_19025.
* Guanosine 3',5'-bis(diphosphate) <=> GDP. Guanosine 3',5'-bis(diphosphate) + H2O <=> GDP + Diphosphate (R00336, EC 3.1.7.2). Catalysed by GTP diphosphokinase / guanosine-3',5'-bis(diphosphate) 3'-diphosphatase: KPNIH10_25675.
* GDP <=> GTP. GTP + Pyruvate <=> GDP + Phosphoenolpyruvate (R00430, EC 2.7.1.40). Catalysed by pyruvate kinase: KPNIH10_15380, KPNIH10_16615.
* GTP <=> 3',5'-Cyclic GMP. GTP <=> 3',5'-Cyclic GMP + Diphosphate (R00434, EC 4.6.1.1). Catalysed by adenylate cyclase, class 1: cyaA (KPNIH10_00810).
* GMP <=> Guanosine. ATP + Guanosine <=> ADP + GMP (R01228, EC 2.7.1.73). Catalysed by inosine kinase: KPNIH10_06015.
* Guanine <=> GMP. GMP + Diphosphate <=> Guanine + 5-Phospho-alpha-D-ribose 1-diphosphate (R01229, EC 2.4.2.22, 2.4.2.8). Catalysed by hypoxanthine phosphoribosyltransferase: KPNIH10_04305; xanthine phosphoribosyltransferase: KPNIH10_04905.
* Xanthine <=> Xanthosine 5'-phosphate. Xanthosine 5'-phosphate + Diphosphate <=> Xanthine + 5-Phospho-alpha-D-ribose 1-diphosphate (R02142, EC 2.4.2.22, 2.4.2.8). Catalysed by hypoxanthine phosphoribosyltransferase: KPNIH10_04305; xanthine phosphoribosyltransferase: KPNIH10_04905.
* Xanthosine 5'-phosphate <=> Xanthosine. Xanthosine 5'-phosphate + H2O <=> Xanthosine + Orthophosphate (R02719, EC 3.1.3.5). Catalysed by 5'-nucleotidase: KPNIH10_07660; 5'/3'-nucleotidase: surE; 5'-nucleotidase / UDP-sugar diphosphatase: ushA.
* Xanthosine <=> Xanthine. Xanthosine + Orthophosphate <=> Xanthine + alpha-D-Ribose 1-phosphate (R02297, EC 2.4.2.1). Catalysed by purine-nucleoside phosphorylase: deoD; purine/pyrimidine-nucleoside phosphorylase: KPNIH10_05380.
* dGTP <=> dGMP. dGTP + H2O <=> dGMP + Diphosphate (R01855, EC 3.6.1.-). Catalysed by XTP/dITP diphosphohydrolase: KPNIH10_22200.
* dGTP <=> Deoxyguanosine. dGTP + H2O <=> Deoxyguanosine + Triphosphate (R01856, EC 3.1.5.1). Catalysed by dGTPase: dgt (KPNIH10_04525).
* Deoxyguanosine <=> dGMP. dGMP + H2O <=> Deoxyguanosine + Orthophosphate (R01968, EC 3.1.3.5, 3.1.3.89). Catalysed by 5'-nucleotidase: KPNIH10_07660; 5'/3'-nucleotidase: surE; 5'-deoxynucleotidase: KPNIH10_18295; 5'-nucleotidase / UDP-sugar diphosphatase: ushA.
* Deoxyguanosine <=> Guanine. Deoxyguanosine + Orthophosphate <=> Guanine + 2-Deoxy-D-ribose 1-phosphate (R01969, EC 2.4.2.1). Catalysed by purine-nucleoside phosphorylase: deoD.
* GTP <=> dGTP. GTP + Formate <=> dGTP + CO2 + H2O (R11633, EC 1.1.98.6). Catalysed by ribonucleoside-triphosphate reductase (formate): KPNIH10_02525.
* Dihydrofolate <=> Folate. Dihydrofolate + NAD+ <=> Folate + NADH + H+ (R02235, EC 1.5.1.3). Catalysed by dihydrofolate reductase: folA; dihydrofolate reductase (trimethoprim resistance protein): KPNIH10_26700.
* Folate <=> Tetrahydrofolate. Tetrahydrofolate + 2 NAD+ <=> Folate + 2 NADH + 2 H+ (R00937, EC 1.5.1.3). Catalysed by dihydrofolate reductase: folA; dihydrofolate reductase (trimethoprim resistance protein): KPNIH10_26700.
* Tetrahydrofolate <=> 10-Formyltetrahydrofolate. 10-Formyltetrahydrofolate + H2O <=> Formate + Tetrahydrofolate (R00944, EC 3.5.1.10). Catalysed by formyltetrahydrofolate deformylase: KPNIH10_15765.
* Folinic acid <=> 5,10-Methenyltetrahydrofolate. ATP + Folinic acid + H+ <=> ADP + Orthophosphate + 5,10-Methenyltetrahydrofolate (R02301, EC 6.3.3.2). Catalysed by 5-formyltetrahydrofolate cyclo-ligase: KPNIH10_21980.
* Tetrahydrofolate <=> 10-Formyltetrahydrofolate. L-Methionyl-tRNA + 10-Formyltetrahydrofolate <=> Tetrahydrofolate + N-Formylmethionyl-tRNA (R03940, EC 2.1.2.9). Catalysed by methionyl-tRNA formyltransferase: fmt (KPNIH10_24085).
* Tetrahydrofolate <=> 5,10-Methenyltetrahydrofolate. 5'-Phosphoribosylglycinamide + 5,10-Methenyltetrahydrofolate + H2O <=> 5'-Phosphoribosyl-N-formylglycinamide + Tetrahydrofolate (R04326, EC 2.1.2.2). Catalysed by phosphoribosylglycinamide formyltransferase 1: purN.
* Folate <=> Tetrahydrofolate. Tetrahydrofolate + 2 NADP+ <=> Folate + 2 NADPH + 2 H+ (R00940, EC 1.5.1.3). Catalysed by dihydrofolate reductase: folA; dihydrofolate reductase (trimethoprim resistance protein): KPNIH10_26700.
* Dihydrofolate <=> Folate. Dihydrofolate + NADP+ <=> Folate + NADPH + H+ (R02236, EC 1.5.1.3). Catalysed by dihydrofolate reductase: folA; dihydrofolate reductase (trimethoprim resistance protein): KPNIH10_26700.
* Thiosulfate <=> Sulfite. Thiosulfate + Cyanide ion <=> Sulfite + Thiocyanate (R01931, EC 2.8.1.1). Catalysed by thiosulfate/3-mercaptopyruvate sulfurtransferase: sseA; thiosulfate sulfurtransferase: glpE (KPNIH10_24610).
* P1,P4-Bis(5'-adenosyl)tetraphosphate <=> ADP. P1,P4-Bis(5'-adenosyl)tetraphosphate + H2O <=> 2 ADP (R00125, EC 3.6.1.41). Catalysed by bis(5'-nucleosyl)-tetraphosphatase (symmetrical): apaH (KPNIH10_03850).
* AMP <=> Adenine. AMP + H2O <=> Adenine + D-Ribose 5-phosphate (R00182, EC 3.2.2.4). Catalysed by AMP nucleosidase: KPNIH10_17010; pyrimidine/purine-5'-nucleotide nucleosidase: KPNIH10_20985.
* Adenosine <=> Adenine. Adenosine + Orthophosphate <=> Adenine + alpha-D-Ribose 1-phosphate (R01561, EC 2.4.2.1). Catalysed by purine-nucleoside phosphorylase: deoD; purine-nucleoside/S-methyl-5'-thioadenosine phosphorylase / adenosine deaminase: KPNIH10_15290, KPNIH10_19745; purine/pyrimidine-nucleoside phosphorylase: KPNIH10_05380.
* AMP <=> Adenine. AMP + Diphosphate <=> Adenine + 5-Phospho-alpha-D-ribose 1-diphosphate (R00190, EC 2.4.2.7). Catalysed by adenine phosphoribosyltransferase: KPNIH10_05980.
* ATP <=> AMP. ATP + H2O <=> AMP + Diphosphate (R00087, EC 3.6.1.9). Catalysed by nucleoside triphosphate diphosphatase: mazG.
* ATP <=> 3',5'-Cyclic AMP. ATP <=> 3',5'-Cyclic AMP + Diphosphate (R00089, EC 4.6.1.1). Catalysed by adenylate cyclase, class 1: cyaA.
* 3',5'-Cyclic AMP <=> AMP. 3',5'-Cyclic AMP + H2O <=> AMP (R00191, EC 3.1.4.53). Catalysed by 3',5'-cyclic-AMP phosphodiesterase: KPNIH10_02740, KPNIH10_22780.
* dATP <=> dADP. dATP + Pyruvate <=> dADP + Phosphoenolpyruvate (R01138, EC 2.7.1.40). Catalysed by pyruvate kinase: KPNIH10_15380, KPNIH10_16615.
* dADP <=> dAMP. ATP + dAMP <=> ADP + dADP (R01547, EC 2.7.4.3). Catalysed by adenylate kinase: adk.
* dAMP <=> Deoxyadenosine. dAMP + H2O <=> Deoxyadenosine + Orthophosphate (R02088, EC 3.1.3.5, 3.1.3.89). Catalysed by 5'-nucleotidase: KPNIH10_07660; 5'/3'-nucleotidase: surE; 5'-deoxynucleotidase: KPNIH10_18295; 5'-nucleotidase / UDP-sugar diphosphatase: ushA.
* Deoxyadenosine <=> Deoxyinosine. Deoxyadenosine + H2O <=> Deoxyinosine + Ammonia (R02556, EC 3.5.4.4). Catalysed by adenosine deaminase: KPNIH10_14510.
* Deoxyadenosine <=> Adenine. Deoxyadenosine + Orthophosphate <=> Adenine + 2-Deoxy-D-ribose 1-phosphate (R02557, EC 2.4.2.1). Catalysed by purine-nucleoside phosphorylase: deoD.
* ATP <=> dATP. ATP + Formate <=> dATP + CO2 + H2O (R11634, EC 1.1.98.6). Catalysed by ribonucleoside-triphosphate reductase (formate): KPNIH10_02525.
* Methanesulfonic acid <=> Sulfite. Methanesulfonic acid + Reduced FMN + Oxygen <=> FMN + Sulfite + H2O + Formaldehyde (R10206, EC 1.14.14.34, 1.14.14.5). Catalysed by FMN reductase: KPNIH10_09280; alkanesulfonate monooxygenase: KPNIH10_09270, KPNIH10_15270, KPNIH10_21040.
* Dimethyl sulfide <=> Dimethyl sulfoxide. Dimethyl sulfide + Menaquinone + H2O <=> Dimethyl sulfoxide + Menaquinol (R09501, EC 1.8.5.3). Catalysed by anaerobic dimethyl sulfoxide reductase subunit A: KPNIH10_09065; anaerobic dimethyl sulfoxide reductase subunit B: KPNIH10_09070, KPNIH10_12425; anaerobic dimethyl sulfoxide reductase subunit C: KPNIH10_09075.
* L-Methionine <=> L-Methionine S-oxide. L-Methionine + Thioredoxin disulfide + H2O <=> L-Methionine S-oxide + Thioredoxin (R02025, EC 1.8.4.14). Catalysed by L-methionine (R)-S-oxide reductase: KPNIH10_16505.
* Cob(I)yrinate a,c diamide <=> Adenosyl cobyrinate a,c diamide. Cob(I)yrinate a,c diamide + ATP <=> Adenosyl cobyrinate a,c diamide + Triphosphate (R05220, EC 2.5.1.17). Catalysed by cob(I)alamin adenosyltransferase: KPNIH10_23025; cob(I)alamin adenosyltransferase: KPNIH10_10745.
* 1-(5'-Phosphoribosyl)-5-amino-4-imidazolecarboxamide <=> 5-Amino-4-imidazolecarboxyamide. 1-(5'-Phosphoribosyl)-5-amino-4-imidazolecarboxamide + Diphosphate <=> 5-Amino-4-imidazolecarboxyamide + 5-Phospho-alpha-D-ribose 1-diphosphate (R04378, EC 2.4.2.7). Catalysed by adenine phosphoribosyltransferase: KPNIH10_05980.
* IMP <=> Inosine. ATP + Inosine <=> ADP + IMP (R01131, EC 2.7.1.73). Catalysed by inosine kinase: KPNIH10_06015.
* Hypoxanthine <=> Adenine. Adenine + H2O <=> Hypoxanthine + Ammonia (R01244, EC 3.5.4.2). Catalysed by adenine deaminase: KPNIH10_17655.
* Hypoxanthine <=> Deoxyinosine. Deoxyinosine + Orthophosphate <=> Hypoxanthine + 2-Deoxy-D-ribose 1-phosphate (R02748, EC 2.4.2.1). Catalysed by purine-nucleoside phosphorylase: deoD.
* IMP <=> Hypoxanthine. IMP + Diphosphate <=> Hypoxanthine + 5-Phospho-alpha-D-ribose 1-diphosphate (R01132, EC 2.4.2.8). Catalysed by hypoxanthine phosphoribosyltransferase: KPNIH10_04305.
* IMP <=> GMP. IMP + Ammonia + NADP+ <=> GMP + NADPH + H+ (R01134, EC 1.7.1.7). Catalysed by GMP reductase: KPNIH10_04160.
* Dimethylallyl diphosphate <=> tRNA containing 6-isopentenyladenosine. Dimethylallyl diphosphate + tRNA adenine <=> Diphosphate + tRNA containing 6-isopentenyladenosine (R01122, EC 2.5.1.75). Catalysed by tRNA dimethylallyltransferase: miaA (KPNIH10_02150).
* 3-Methyl-2-oxobutanoic acid <=> L-Valine. L-Valine + Pyruvate <=> 3-Methyl-2-oxobutanoic acid + L-Alanine (R01215, EC 2.6.1.66). Catalysed by valine--pyruvate aminotransferase: avtA (KPNIH10_25355); alanine-synthesizing transaminase: KPNIH10_18290.
* 2-Oxobutanoate <=> Propanoyl-CoA. 2-Oxobutanoate + CoA <=> Propanoyl-CoA + Formate (R06987, EC 2.3.1.54). Catalysed by formate C-acetyltransferase: KPNIH10_09090, KPNIH10_16210.
* alpha-D-Glucose <=> D-Fructose (R00878, EC 5.3.1.5). Catalysed by xylose isomerase: KPNIH10_02900, KPNIH10_25320.
* D-Fructose <=> D-Fructose 6-phosphate. ATP + D-Fructose <=> ADP + D-Fructose 6-phosphate (R00760, EC 2.7.1.4). Catalysed by fructokinase: KPNIH10_05390, KPNIH10_06665, KPNIH10_20675.
* D-Fructose 1-phosphate <=> Glycerone phosphate. D-Fructose 1-phosphate <=> Glycerone phosphate + D-Glyceraldehyde (R02568, EC 4.1.2.13). Catalysed by fructose-bisphosphate aldolase, class II: KPNIH10_00250, KPNIH10_05455, KPNIH10_22015; fructose-bisphosphate aldolase, class I: KPNIH10_17630.
* D-Fructose 1-phosphate <=> D-Fructose 1,6-bisphosphate. ATP + D-Fructose 1-phosphate <=> ADP + D-Fructose 1,6-bisphosphate (R13203, EC 2.7.1.56). Catalysed by 1-phosphofructokinase: fruK (KPNIH10_17880).
* D-Mannose <=> D-Mannose 6-phosphate. Protein N(pi)-phospho-L-histidine + D-Mannose <=> Protein histidine + D-Mannose 6-phosphate (R02630, EC 2.7.1.191). Catalysed by mannose PTS system EIIA component: KPNIH10_06920; mannose PTS system EIIAB component: KPNIH10_16430; mannose PTS system EIIC component: KPNIH10_16435; mannose PTS system EIID component: KPNIH10_16440.
* D-Fructose <=> D-Fructose 1-phosphate. Protein N(pi)-phospho-L-histidine + D-Fructose <=> Protein histidine + D-Fructose 1-phosphate (R03232, EC 2.7.1.202). Catalysed by fructose PTS system EIIA component: KPNIH10_13365; fructose PTS system EIIB component: KPNIH10_13355; fructose PTS system EIIBC or EIIC component: KPNIH10_13350, KPNIH10_17875, KPNIH10_23310.
* alpha-D-Glucose <=> beta-D-Glucose (R01602, EC 5.1.3.3). Catalysed by aldose 1-epimerase: galM.
* beta-D-Glucose <=> beta-D-Glucose 6-phosphate. ATP + beta-D-Glucose <=> ADP + beta-D-Glucose 6-phosphate (R01600, EC 2.7.1.2). Catalysed by glucokinase: glk.
* alpha-D-Glucose 6-phosphate <=> alpha-D-Glucose. Protein N(pi)-phospho-L-histidine + D-Glucose <=> Protein histidine + alpha-D-Glucose 6-phosphate (R02738, EC 2.7.1.199). Catalysed by sugar PTS system EIIA component: KPNIH10_18710; glucose PTS system EIICB or EIICBA component: KPNIH10_09880; maltose/glucose PTS system EIICB component: KPNIH10_12085.
* CTP <=> CMP. CTP + H2O <=> CMP + Diphosphate (R00515, EC 3.6.1.65, 3.6.1.9, 3.6.1.-). Catalysed by nucleoside triphosphate diphosphatase: mazG; nucleoside triphosphate pyrophosphatase: KPNIH10_23820; (d)CTP diphosphatase: KPNIH10_10455.
* CMP <=> Cytosine. CMP + H2O <=> Cytosine + D-Ribose 5-phosphate (R00510, EC 3.2.2.10). Catalysed by pyrimidine/purine-5'-nucleotide nucleosidase: KPNIH10_20985.
* CMP <=> Cytidine. CMP + H2O <=> Cytidine + Orthophosphate (R00511, EC 3.1.3.5, 3.1.3.-). Catalysed by 5'-nucleotidase: KPNIH10_07660; 5'/3'-nucleotidase: surE; pyrimidine 5'-nucleotidase: KPNIH10_03485; 5'-nucleotidase / UDP-sugar diphosphatase: ushA.
* Cytidine <=> Uridine. Cytidine + H2O <=> Uridine + Ammonia (R01878, EC 3.5.4.5). Catalysed by cytidine deaminase: KPNIH10_17800.
* Uridine <=> Uracil. Uridine + H2O <=> Uracil + D-Ribose (R01080, EC 3.2.2.3, 3.2.2.8). Catalysed by pyrimidine-specific ribonucleoside hydrolase: rihA (KPNIH10_14250); non-specific riboncleoside hydrolase: KPNIH10_03735.
* Uracil <=> Cytosine. Cytosine + H2O <=> Uracil + Ammonia (R00974, EC 3.5.4.1). Catalysed by cytosine/creatinine deaminase: KPNIH10_07325, KPNIH10_14910, KPNIH10_24405.
* Cytidine <=> Cytosine. Cytidine + H2O <=> Cytosine + D-Ribose (R02137, EC 3.2.2.8). Catalysed by pyrimidine-specific ribonucleoside hydrolase: rihA; non-specific riboncleoside hydrolase: KPNIH10_03735.
* Cytidine <=> Cytosine. Cytidine + Orthophosphate <=> Cytosine + alpha-D-Ribose 1-phosphate (R02296, EC 2.4.2.2). Catalysed by purine/pyrimidine-nucleoside phosphorylase: KPNIH10_05380.
* CMP <=> Cytidine. ATP + Cytidine <=> ADP + CMP (R00513, EC 2.7.1.48). Catalysed by uridine kinase: KPNIH10_17480.
* CMP <=> Cytidine. UTP + Cytidine <=> UDP + CMP (R00516). Catalysed by uridine kinase: KPNIH10_17480.
* CMP <=> Cytidine. GTP + Cytidine <=> GDP + CMP (R00517, EC 2.7.1.48). Catalysed by uridine kinase: KPNIH10_17480.
* CMP <=> Cytidine. dATP + Cytidine <=> dADP + CMP (R01548). Catalysed by uridine kinase: KPNIH10_17480.
* CMP <=> Cytidine. dGTP + Cytidine <=> dGDP + CMP (R02091). Catalysed by uridine kinase: KPNIH10_17480.
* CMP <=> Cytidine. dCTP + Cytidine <=> dCDP + CMP (R02371). Catalysed by uridine kinase: KPNIH10_17480.
* CMP <=> Cytidine. dUTP + Cytidine <=> dUDP + CMP (R02372). Catalysed by uridine kinase: KPNIH10_17480.
* CDP <=> CMP. ATP + CMP <=> ADP + CDP (R00512, EC 2.7.4.25). Catalysed by CMP/dCMP kinase: cmk (KPNIH10_09120).
* dCTP <=> dCMP. dCTP + H2O <=> dCMP + Diphosphate (R01668, EC 3.6.1.65). Catalysed by (d)CTP diphosphatase: KPNIH10_10455.
* dCTP <=> dUTP. dCTP + H2O <=> dUTP + Ammonia (R02325, EC 3.5.4.13). Catalysed by dCTP deaminase: KPNIH10_17475.
* dUDP <=> dUMP. ATP + dUMP <=> ADP + dUDP (R02098, EC 2.7.4.9). Catalysed by dTMP kinase: KPNIH10_09865.
* dUTP <=> UTP. UTP + Formate <=> dUTP + CO2 + H2O (R11635, EC 1.1.98.6). Catalysed by ribonucleoside-triphosphate reductase (formate): KPNIH10_02525.
* CTP <=> dCTP. CTP + Formate <=> dCTP + CO2 + H2O (R11636, EC 1.1.98.6). Catalysed by ribonucleoside-triphosphate reductase (formate): KPNIH10_02525.
* Glutaconyl-1-CoA <=> Crotonoyl-CoA. Glutaconyl-1-CoA <=> Crotonoyl-CoA + CO2 (R03028, EC 1.3.8.6, 7.2.4.5). Catalysed by carboxybiotin decarboxylase: KPNIH10_03765.
* Cadaverine <=> 5-Aminopentanal. Cadaverine + H2O + Oxygen <=> 5-Aminopentanal + Ammonia + Hydrogen peroxide (R06740, EC 1.4.3.21). Catalysed by primary-amine oxidase: tynA (KPNIH10_11850).
* L-Serine <=> D-Serine (R00589, EC 5.1.1.10). Catalysed by amino-acid racemase: KPNIH10_21515.
* D-Serine <=> Pyruvate. D-Serine <=> Pyruvate + Ammonia (R00221, EC 4.3.1.18). Catalysed by D-serine dehydratase: KPNIH10_26095.
* L-Serine <=> Dehydroalanine. L-Serine <=> Dehydroalanine + H2O (R00590, EC 4.3.1.17). Catalysed by L-serine dehydratase: KPNIH10_16415, KPNIH10_20995.
* L-Serine <=> L-Cysteine. L-Serine + Hydrogen sulfide <=> L-Cysteine + H2O (R00891, EC 4.2.1.22). Catalysed by cystathionine beta-synthase: KPNIH10_22595.
* L-Serine <=> 5,10-Methylenetetrahydromethanopterin. L-Serine + 5,6,7,8-Tetrahydromethanopterin <=> 5,10-Methylenetetrahydromethanopterin + Glycine + H2O (R09099, EC 2.1.2.1). Catalysed by glycine hydroxymethyltransferase: KPNIH10_19540.
* D-Glycerate <=> 2-Hydroxy-3-oxopropanoate. D-Glycerate + NAD+ <=> 2-Hydroxy-3-oxopropanoate + NADH + H+ (R01745, EC 1.1.1.60). Catalysed by 2-hydroxy-3-oxopropionate reductase: garR (KPNIH10_23265).
* D-Glycerate <=> 2-Hydroxy-3-oxopropanoate. D-Glycerate + NADP+ <=> 2-Hydroxy-3-oxopropanoate + NADPH + H+ (R01747, EC 1.1.1.60). Catalysed by 2-hydroxy-3-oxopropionate reductase: garR.
* Chitin <=> N-Acetyl-D-glucosamine. Chitin + H2O <=> N-Acetyl-D-glucosamine + Chitin (R01206, EC 3.2.1.14). Catalysed by chitinase: KPNIH10_10355.
* Chitin <=> Chitobiose. Chitin + H2O <=> Chitobiose + Chitin (R02334, EC 3.2.1.14). Catalysed by chitinase: KPNIH10_10355.
* Chitobiose <=> N-Acetyl-D-glucosamine. Chitobiose + H2O <=> 2 N-Acetyl-D-glucosamine (R00022, EC 3.2.1.52). Catalysed by beta-N-acetylhexosaminidase: KPNIH10_09905.
* Uroporphyrinogen I <=> Coproporphyrinogen I. Uroporphyrinogen I <=> Coproporphyrinogen I + 4 CO2 (R04972, EC 4.1.1.37). Catalysed by uroporphyrinogen decarboxylase: hemE.
* Heme <=> Heme O. Heme + H2O + trans,trans-Farnesyl diphosphate <=> Heme O + Diphosphate (R07411, EC 2.5.1.141). Catalysed by heme o synthase: KPNIH10_05665.
* Hydroxyproline <=> L-1-Pyrroline-3-hydroxy-5-carboxylate. Hydroxyproline + NAD+ <=> L-1-Pyrroline-3-hydroxy-5-carboxylate + NADH + H+ (R03291, EC 1.5.1.2). Catalysed by pyrroline-5-carboxylate reductase: KPNIH10_05350.
* Hydroxyproline <=> L-1-Pyrroline-3-hydroxy-5-carboxylate. Hydroxyproline + NADP+ <=> L-1-Pyrroline-3-hydroxy-5-carboxylate + NADPH + H+ (R03293, EC 1.5.1.2). Catalysed by pyrroline-5-carboxylate reductase: KPNIH10_05350.
* alpha-D-Ribose 1-phosphate <=> D-Ribose 5-phosphate (R01057, EC 5.4.2.2, 5.4.2.7). Catalysed by phosphoglucomutase: KPNIH10_07730; phosphopentomutase: KPNIH10_03530.
* UMP <=> UTP. UTP + H2O <=> UMP + Diphosphate (R00662, EC 3.6.1.9, 3.6.1.-). Catalysed by nucleoside triphosphate diphosphatase: mazG; nucleoside triphosphate pyrophosphatase: KPNIH10_23820; UTP pyrophosphatase: KPNIH10_23140.
* UMP <=> Uridine. UMP + H2O <=> Uridine + Orthophosphate (R00963, EC 3.1.3.5, 3.1.3.-). Catalysed by 5'-nucleotidase: KPNIH10_07660; 5'/3'-nucleotidase: surE; pyrimidine 5'-nucleotidase: KPNIH10_03485; 5'-nucleotidase / UDP-sugar diphosphatase: ushA.
* UMP <=> Uracil. UMP + Diphosphate <=> Uracil + 5-Phospho-alpha-D-ribose 1-diphosphate (R00966, EC 2.4.2.9). Catalysed by uracil phosphoribosyltransferase: upp (KPNIH10_18995).
* UMP <=> Uridine. UTP + Uridine <=> UDP + UMP (R00967). Catalysed by uridine kinase: KPNIH10_17480.
* UMP <=> Uridine. GTP + Uridine <=> GDP + UMP (R00968, EC 2.7.1.48). Catalysed by uridine kinase: KPNIH10_17480.
* UMP <=> Uridine. ITP + Uridine <=> IDP + UMP (R00970). Catalysed by uridine kinase: KPNIH10_17480.
* UMP <=> Uridine. dGTP + Uridine <=> dGDP + UMP (R01880). Catalysed by uridine kinase: KPNIH10_17480.
* UMP <=> Uridine. dTTP + Uridine <=> dTDP + UMP (R02097). Catalysed by uridine kinase: KPNIH10_17480.
* UMP <=> Uridine. dCTP + Uridine <=> dCDP + UMP (R02327). Catalysed by uridine kinase: KPNIH10_17480.
* UMP <=> Uridine. dUTP + Uridine <=> dUDP + UMP (R02332). Catalysed by uridine kinase: KPNIH10_17480.
* UMP <=> Uracil. UMP + H2O <=> Uracil + D-Ribose 5-phosphate (R12955, EC 3.2.2.10). Catalysed by pyrimidine/purine-5'-nucleotide nucleosidase: KPNIH10_20985.
* Riboflavin <=> FMN. FMN + H2O <=> Riboflavin + Orthophosphate (R00548, EC 3.1.3.102, 3.1.3.2). Catalysed by 4-phytase / acid phosphatase: KPNIH10_07305; acid phosphatase (class B): KPNIH10_01495; acid phosphatase (class A): KPNIH10_10430; FMN hydrolase / 5-amino-6-(5-phospho-D-ribitylamino)uracil phosphatase: KPNIH10_08575; FMN hydrolase / 5-amino-6-(5-phospho-D-ribitylamino)uracil phosphatase: KPNIH10_00840.
